Path2Models BMID000000140255: C5-Branched dibasic acid metabolism
Organism: Acinetobacter baumannii (strain ACICU)
9 reactions and 11 genes.
The model assigns no subsystems; reactions are grouped by the KEGG pathway of their KEGG reaction, so a group may be only a fragment of its pathway. Arrows are two-way because the pipeline did not curate directions.

- H2O + citraconate(2-) <=> D-erythro-3-methylmalate(2-) in the intracellular. R03898 (EC 4.2.1.35), encoded by ACICU_00425 or ACICU_00426.
- NADH(2-) + CO(2) + 2-oxobutanoate <=> D-erythro-3-methylmalate(2-) + NAD(+) in the intracellular. (2R,3S)-3-methylmalate:NAD+ oxidoreductase (EC 1.1.1.85, 1.1.1.n5), encoded by ACICU_00428.
- H2O + citraconate(2-) <=> D-citramalate(2-) in the intracellular. (R)-2-Methylmalate hydro-lyase (EC 4.2.1.35), encoded by ACICU_00425 or ACICU_00426.
- H(+) + 2 pyruvate <=> CO(2) + 2-acetyllactate in the intracellular. pyruvate:pyruvate acetaldehydetransferase (decarboxylating) (EC 2.2.1.6, 4.1.3.18), encoded by ACICU_00551 or ACICU_00552 or ACICU_00919 or MetaCyc_GI27_572_MONOMER or MetaCyc_GI27_573_MONOMER.
- CoA + itaconate(2-) + ATP <=> itaconyl-CoA(5-) + ADP + phosphate in the intracellular. Itaconate:CoA ligase (ADP-forming) (EC 6.2.1.5), encoded by ACICU_02951 or ACICU_02952.
- pyruvate + acetate <=> L-citramalate(2-) in the intracellular. (2S)-2-hydroxy-2-methylbutanedioate pyruvate-lyase (acetate-forming) (EC 4.1.3.22), encoded by MetaCyc_GI27_1444_MONOMER.
- L-citramalate(2-) <=> mesaconate + H2O in the intracellular. (S)-2-Methylmalate hydro-lyase (EC 4.2.1.34), no gene assigned.
- mesaconate + NH4(+) <=> threo-3-methyl-L-aspartate(1-) in the intracellular. L-threo-3-Methylaspartate ammonia-lyase (EC 4.3.1.2), no gene assigned.
- L-glutamate <=> threo-3-methyl-L-aspartate(1-) in the intracellular. L-threo-3-Methylaspartate carboxy-aminomethylmutase (EC 5.4.99.1), no gene assigned.

Genes: ACICU_00425, ACICU_00426, ACICU_00428, ACICU_00551, ACICU_00552, ACICU_00919, MetaCyc_GI27_572_MONOMER, MetaCyc_GI27_573_MONOMER, ACICU_02951, ACICU_02952, MetaCyc_GI27_1444_MONOMER